2-Oxocarboxylic acid metabolism - Acinetobacter baumannii MDR-ZJ06
KEGG pathway abz01210
Organism: Acinetobacter baumannii MDR-ZJ06 (Prokaryotes > Bacteria > other Gammaproteobacteria > Acinetobacter)
Derived from the reference map by orthology, which does not show that the pathway is active here.
Class: Pathway map

2-Oxocarboxylic acids, also called 2-oxo acids and alpha-keto acids, are the most elementary set of metabolites that includes pyruvate (2-oxopropanoate), 2-oxobutanoate, oxaloacetate (2-oxosuccinate) and 2-oxoglutarate. This diagram illustrates the architecture of chain extension and modification reaction modules for 2-oxocarboxylic acids. The chain extension module RM001 is a tricarboxylic pathway where acetyl-CoA derived carbon is used to extend the chain length by one. The chain modification modules RM002 (including RM032) and RM033, together with a reductive amination step (RC00006 or RC00036), generate basic and branched-chain amino acids, respectively. The modification module RM030 is used in the biosynthesis of glucosinolates, a class of plant secondary metabolites, for conversion to oxime followed by addition of thio-glucose moiety. Furthermore, the chain extension from 2-oxoadipate to 2-oxosuberate is followed by coenzyme B biosynthesis in methonogenic archaea.

Valine/isoleucine biosynthesis, pyruvate => valine / 2-oxobutanoate => isoleucine (module M00019, complete in this genome)
Step 1: Pyruvate => (S)-2-Acetolactate. (S)-2-Acetolactate + CO2 <=> 2 Pyruvate (R00226, EC 2.2.1.6). Catalysed by acetolactate synthase I/II/III large subunit: ABZJ_00582, ABZJ_01059; acetolactate synthase I/III small subunit: ilvN (ABZJ_00583).
Step 2: (S)-2-Acetolactate <=> 3-Hydroxy-3-methyl-2-oxobutanoic acid (R05071, EC 1.1.1.86). Catalysed by ketol-acid reductoisomerase: ilvC (ABZJ_00584).
Step 3: 3-Hydroxy-3-methyl-2-oxobutanoic acid => (R)-2,3-Dihydroxy-3-methylbutanoate. (R)-2,3-Dihydroxy-3-methylbutanoate + NADP+ <=> 3-Hydroxy-3-methyl-2-oxobutanoic acid + NADPH + H+ (R04440, EC 1.1.1.86). Catalysed by ketol-acid reductoisomerase: ilvC.
- Alternative to steps 2-3: (S)-2-Acetolactate => (R)-2,3-Dihydroxy-3-methylbutanoate. (R)-2,3-Dihydroxy-3-methylbutanoate + NADP+ <=> (S)-2-Acetolactate + NADPH + H+ (R04439, EC 1.1.1.86). Catalysed by ketol-acid reductoisomerase: ilvC.
Step 4: (R)-2,3-Dihydroxy-3-methylbutanoate => 3-Methyl-2-oxobutanoic acid. (R)-2,3-Dihydroxy-3-methylbutanoate <=> 3-Methyl-2-oxobutanoic acid + H2O (R04441, EC 4.2.1.9). Catalysed by dihydroxy-acid dehydratase: ABZJ_03845.
Step 5: 3-Methyl-2-oxobutanoic acid <=> L-Valine. L-Valine + 2-Oxoglutarate <=> 3-Methyl-2-oxobutanoic acid + L-Glutamate (R01214, EC 2.6.1.42). Catalysed by branched-chain amino acid aminotransferase: ABZJ_03339.
Step 6: New starting compound: 2-Oxobutanoate => (S)-2-Aceto-2-hydroxybutanoate. Pyruvate + 2-Oxobutanoate <=> (S)-2-Aceto-2-hydroxybutanoate + CO2 (R08648, EC 2.2.1.6). Catalysed by acetolactate synthase I/II/III large subunit: ABZJ_00582, ABZJ_01059; acetolactate synthase I/III small subunit: ilvN.
Step 7: (S)-2-Aceto-2-hydroxybutanoate <=> (R)-3-Hydroxy-3-methyl-2-oxopentanoate (R05069, EC 1.1.1.86). Catalysed by ketol-acid reductoisomerase: ilvC.
Step 8: (R)-3-Hydroxy-3-methyl-2-oxopentanoate => (R)-2,3-Dihydroxy-3-methylpentanoate. (R)-2,3-Dihydroxy-3-methylpentanoate + NADP+ <=> (R)-3-Hydroxy-3-methyl-2-oxopentanoate + NADPH + H+ (R05068, EC 1.1.1.86). Catalysed by ketol-acid reductoisomerase: ilvC.
Step 9: (R)-2,3-Dihydroxy-3-methylpentanoate => (S)-3-Methyl-2-oxopentanoic acid. (R)-2,3-Dihydroxy-3-methylpentanoate <=> (S)-3-Methyl-2-oxopentanoic acid + H2O (R05070, EC 4.2.1.9). Catalysed by dihydroxy-acid dehydratase: ABZJ_03845.
Step 10: (S)-3-Methyl-2-oxopentanoic acid <=> L-Isoleucine. L-Isoleucine + 2-Oxoglutarate <=> (S)-3-Methyl-2-oxopentanoic acid + L-Glutamate (R02199, EC 2.6.1.42). Catalysed by branched-chain amino acid aminotransferase: ABZJ_03339.

Citrate cycle, first carbon oxidation, oxaloacetate => 2-oxoglutarate (module M00010, complete in this genome)
Step 1: Oxaloacetate + Acetyl-CoA => Citrate. Citrate + CoA <=> Acetyl-CoA + H2O + Oxaloacetate (R00351, EC 2.3.3.1, 2.3.3.5). Catalysed by citrate synthase: ABZJ_03141; 2-methylcitrate synthase: ABZJ_00106.
Step 2: Citrate => Isocitrate. Citrate <=> cis-Aconitate + H2O (R01325, EC 4.2.1.3). Catalysed by aconitate hydratase: acnA (ABZJ_00595); aconitate hydratase 2 / 2-methylisocitrate dehydratase: ABZJ_02481. Then: Isocitrate <=> cis-Aconitate + H2O (R01900, EC 4.2.1.3). Catalysed by aconitate hydratase: acnA; aconitate hydratase 2 / 2-methylisocitrate dehydratase: ABZJ_02481. Alternatively: Citrate <=> Isocitrate (R01324, EC 4.2.1.3). Catalysed by aconitate hydratase: acnA; aconitate hydratase 2 / 2-methylisocitrate dehydratase: ABZJ_02481.
Step 3: Isocitrate => 2-Oxoglutarate. Isocitrate + NADP+ <=> Oxalosuccinate + NADPH + H+ (R01899, EC 1.1.1.42). Catalysed by isocitrate dehydrogenase: ABZJ_02933, ABZJ_02935. Then: Oxalosuccinate <=> 2-Oxoglutarate + CO2 (R00268, EC 1.1.1.42). Catalysed by isocitrate dehydrogenase: ABZJ_02933, ABZJ_02935. Alternatively: Isocitrate + NADP+ <=> 2-Oxoglutarate + CO2 + NADPH + H+ (R00267, EC 1.1.1.42). Catalysed by isocitrate dehydrogenase: ABZJ_02933, ABZJ_02935.

Ornithine biosynthesis, glutamate => ornithine (module M00028, complete in this genome)
Step 1: L-Glutamate => N-Acetyl-L-glutamate. Acetyl-CoA + L-Glutamate <=> CoA + N-Acetyl-L-glutamate (R00259, EC 2.3.1.1). Catalysed by glutamate N-acetyltransferase / amino-acid N-acetyltransferase: argJ (ABZJ_00691); amino-acid N-acetyltransferase: ABZJ_00054.
Step 2: N-Acetyl-L-glutamate => N-Acetyl-L-glutamate 5-phosphate. ATP + N-Acetyl-L-glutamate <=> ADP + N-Acetyl-L-glutamate 5-phosphate (R02649, EC 2.7.2.8). Catalysed by acetylglutamate kinase: argB (ABZJ_00879).
Step 3: N-Acetyl-L-glutamate 5-phosphate => N-Acetyl-L-glutamate 5-semialdehyde. N-Acetyl-L-glutamate 5-semialdehyde + Orthophosphate + NADP+ <=> N-Acetyl-L-glutamate 5-phosphate + NADPH + H+ (R03443, EC 1.2.1.38). Catalysed by N-acetyl-gamma-glutamyl-phosphate reductase: ABZJ_02204.
Step 4: N-Acetyl-L-glutamate 5-semialdehyde => N-Acetylornithine. N-Acetylornithine + 2-Oxoglutarate <=> N-Acetyl-L-glutamate 5-semialdehyde + L-Glutamate (R02283, EC 2.6.1.11). Catalysed by acetylornithine/N-succinyldiaminopimelate aminotransferase: ABZJ_02232.
Step 5: N-Acetylornithine => L-Ornithine. N-Acetylornithine + L-Glutamate <=> L-Ornithine + N-Acetyl-L-glutamate (R02282, EC 2.3.1.35). Catalysed by glutamate N-acetyltransferase / amino-acid N-acetyltransferase: argJ.

Leucine biosynthesis, 2-oxoisovalerate => 2-oxoisocaproate (module M00432, complete in this genome)
Step 1: 3-Methyl-2-oxobutanoic acid + Acetyl-CoA => alpha-Isopropylmalate. alpha-Isopropylmalate + CoA <=> Acetyl-CoA + 3-Methyl-2-oxobutanoic acid + H2O (R01213, EC 2.3.3.13). Catalysed by 2-isopropylmalate synthase: leuA (ABZJ_00514).
Step 2: alpha-Isopropylmalate => (2R,3S)-3-Isopropylmalate. alpha-Isopropylmalate <=> 2-Isopropylmaleate + H2O (R03968, EC 4.2.1.33). Catalysed by 3-isopropylmalate/(R)-2-methylmalate dehydratase large subunit: leuC (ABZJ_00456); 3-isopropylmalate/(R)-2-methylmalate dehydratase small subunit: leuD (ABZJ_00457). Then: (2R,3S)-3-Isopropylmalate <=> 2-Isopropylmaleate + H2O (R04001, EC 4.2.1.33). Catalysed by 3-isopropylmalate/(R)-2-methylmalate dehydratase large subunit: leuC; 3-isopropylmalate/(R)-2-methylmalate dehydratase small subunit: leuD.
Step 3: (2R,3S)-3-Isopropylmalate => 4-Methyl-2-oxopentanoate. (2R,3S)-3-Isopropylmalate + NAD+ <=> (2S)-2-Isopropyl-3-oxosuccinate + NADH + H+ (R04426, EC 1.1.1.85). Catalysed by 3-isopropylmalate dehydrogenase: leuB (ABZJ_00459). Then: 4-Methyl-2-oxopentanoate + CO2 <=> (2S)-2-Isopropyl-3-oxosuccinate (R01652). Non-enzymatic.

Ectoine biosynthesis, aspartate => ectoine (module M00033, partly present)
Step 1: L-Aspartate => 4-Phospho-L-aspartate. ATP + L-Aspartate <=> ADP + 4-Phospho-L-aspartate (R00480, EC 2.7.2.4). Catalysed by aspartate kinase: ABZJ_01311.
Step 2: 4-Phospho-L-aspartate => L-Aspartate 4-semialdehyde. L-Aspartate 4-semialdehyde + Orthophosphate + NADP+ <=> 4-Phospho-L-aspartate + NADPH + H+ (R02291, EC 1.2.1.11). Catalysed by aspartate-semialdehyde dehydrogenase: asd (ABZJ_00468).
Step 3: L-Aspartate 4-semialdehyde => L-2,4-Diaminobutanoate. L-Glutamate + L-Aspartate 4-semialdehyde <=> 2-Oxoglutarate + L-2,4-Diaminobutanoate (R06977, EC 2.6.1.76). Catalysed by diaminobutyrate-2-oxoglutarate transaminase: ABZJ_02908.
Step 4: L-2,4-Diaminobutanoate => N(gamma)-Acetyldiaminobutyrate. Reaction R06978. No gene is listed for this step.
Step 5: N(gamma)-Acetyldiaminobutyrate => Ectoine. Reaction R06979. No gene is listed for this step.

Isoleucine biosynthesis, pyruvate => 2-oxobutanoate (module M00535, partly present)
Step 1: Pyruvate => (R)-2-Methylmalate. Reaction R07399. No gene is listed for this step.
Step 2: (R)-2-Methylmalate => 2-Methylmaleate. (R)-2-Methylmalate <=> 2-Methylmaleate + H2O (R03896, EC 4.2.1.35). Catalysed by 3-isopropylmalate/(R)-2-methylmalate dehydratase large subunit: leuC; 3-isopropylmalate/(R)-2-methylmalate dehydratase small subunit: leuD.
Step 3: 2-Methylmaleate => D-erythro-3-Methylmalate. 2-Methylmaleate + H2O <=> D-erythro-3-Methylmalate (R03898, EC 4.2.1.35). Catalysed by 3-isopropylmalate/(R)-2-methylmalate dehydratase large subunit: leuC; 3-isopropylmalate/(R)-2-methylmalate dehydratase small subunit: leuD.
Step 4: D-erythro-3-Methylmalate => 2-Oxobutanoate. 2-Oxobutanoate + CO2 + NADH + H+ <=> D-erythro-3-Methylmalate + NAD+ (R00994, EC 1.1.1.85). Catalysed by 3-isopropylmalate dehydrogenase: leuB.

Further reactions
- 2-Oxoglutarate <=> L-Glutamate. L-Alanine + 2-Oxoglutarate <=> Pyruvate + L-Glutamate (R00258, EC 2.6.1.2). Catalysed by alanine-synthesizing transaminase: ABZJ_01667.
- Links 2-Oxoglutarate + L-Phenylalanine and L-Glutamate + Phenylpyruvate. L-Phenylalanine + 2-Oxoglutarate <=> Phenylpyruvate + L-Glutamate (R00694, EC 2.6.1.1). Catalysed by aspartate aminotransferase: ABZJ_02969.
- Links 2-Oxoglutarate + L-Tyrosine and L-Glutamate + 3-(4-Hydroxyphenyl)pyruvate. L-Tyrosine + 2-Oxoglutarate <=> 3-(4-Hydroxyphenyl)pyruvate + L-Glutamate (R00734, EC 2.6.1.1). Catalysed by aspartate aminotransferase: ABZJ_02969.
- 2-Oxoglutarate => Succinyl-CoA. 2-Oxoglutarate + CoA + NAD+ <=> Succinyl-CoA + CO2 + NADH + H+ (R08549, EC 1.2.1.105). Catalysed by 2-oxoglutarate dehydrogenase E1 component: ABZJ_03135; dihydrolipoyl dehydrogenase: lpdA (ABZJ_01903), lpdA (ABZJ_03132), ABZJ_03369; 2-oxoglutarate dehydrogenase E2 component (dihydrolipoamide succinyltransferase): odhB (ABZJ_03133).
- 2-Oxoadipate => Glutaryl-CoA. 2-Oxoadipate + CoA + NAD+ <=> Glutaryl-CoA + CO2 + NADH + H+ (R01933, EC 1.2.1.-). Catalysed by dihydrolipoyl dehydrogenase: lpdA, ABZJ_03369; 2-oxoglutarate dehydrogenase E2 component (dihydrolipoamide succinyltransferase): odhB.
- Pyruvate => Acetyl-CoA. Pyruvate + CoA + NAD+ <=> Acetyl-CoA + CO2 + NADH + H+ (R00209, EC 1.2.1.104). Catalysed by pyruvate dehydrogenase E1 component: aceE (ABZJ_03717); dihydrolipoyl dehydrogenase: lpdA, ABZJ_03369; pyruvate dehydrogenase E2 component (dihydrolipoyllysine-residue acetyltransferase): ABZJ_01902, ABZJ_03716.
- 3-Methyl-2-oxobutanoic acid => 2-Methylpropanoyl-CoA. 3-Methyl-2-oxobutanoic acid + CoA + NAD+ <=> 2-Methylpropanoyl-CoA + CO2 + NADH + H+ (R01210, EC 1.2.1.25). Catalysed by dihydrolipoyl dehydrogenase: lpdA, ABZJ_03369.
- 2-Oxobutanoate <=> (S)-2-Aminobutanoate. (S)-2-Aminobutanoate + 2-Oxoglutarate <=> 2-Oxobutanoate + L-Glutamate (R10991, EC 2.6.1.42). Catalysed by branched-chain amino acid aminotransferase: ABZJ_03339.
- (S)-3-Methyl-2-oxopentanoic acid => (S)-2-Methylbutanoyl-CoA. (S)-3-Methyl-2-oxopentanoic acid + CoA + NAD+ <=> (S)-2-Methylbutanoyl-CoA + CO2 + NADH + H+ (R03171, EC 1.2.1.25). Catalysed by dihydrolipoyl dehydrogenase: lpdA, ABZJ_03369.
- Oxaloacetate <=> L-Aspartate. L-Aspartate + 2-Oxoglutarate <=> Oxaloacetate + L-Glutamate (R00355, EC 2.6.1.1). Catalysed by aspartate aminotransferase: ABZJ_02969.
- alpha-Isopropylmalate => (2R,3S)-3-Isopropylmalate. (2R,3S)-3-Isopropylmalate <=> alpha-Isopropylmalate (R10170, EC 4.2.1.33). Catalysed by 3-isopropylmalate/(R)-2-methylmalate dehydratase large subunit: leuC; 3-isopropylmalate/(R)-2-methylmalate dehydratase small subunit: leuD.
- (2R,3S)-3-Isopropylmalate => 4-Methyl-2-oxopentanoate. (2R,3S)-3-Isopropylmalate + NAD+ <=> 4-Methyl-2-oxopentanoate + CO2 + NADH + H+ (R10052, EC 1.1.1.85). Catalysed by 3-isopropylmalate dehydrogenase: leuB.
- 4-Methyl-2-oxopentanoate <=> L-Leucine. L-Leucine + 2-Oxoglutarate <=> 4-Methyl-2-oxopentanoate + L-Glutamate (R01090, EC 2.6.1.42). Catalysed by branched-chain amino acid aminotransferase: ABZJ_03339.
- 4-Methyl-2-oxopentanoate => 3-Methylbutanoyl-CoA. 4-Methyl-2-oxopentanoate + CoA + NAD+ <=> 3-Methylbutanoyl-CoA + CO2 + NADH + H+ (R01651, EC 1.2.1.25). Catalysed by dihydrolipoyl dehydrogenase: lpdA, ABZJ_03369.
- 2-(2'-Methylthio)ethylmalic acid <=> 3-(2'-Methylthio)ethylmalic acid (R08620, EC 4.2.1.170). Catalysed by 3-isopropylmalate/(R)-2-methylmalate dehydratase large subunit: leuC.
- Links 2-Oxo-5-methylthiopentanoic acid and Homomethionine. 2-Oxo-5-methylthiopentanoic acid + L-Amino acid <=> Homomethionine + 2-Oxo acid (R08622, EC 2.6.1.-). Catalysed by branched-chain amino acid aminotransferase: ABZJ_03339.
- 2-(3'-Methylthio)propylmalic acid <=> 3-(3'-Methylthio)propylmalic acid (R08624, EC 4.2.1.170). Catalysed by 3-isopropylmalate/(R)-2-methylmalate dehydratase large subunit: leuC.
- Links 2-Oxo-6-methylthiohexanoic acid and Dihomomethionine. 2-Oxo-6-methylthiohexanoic acid + L-Amino acid <=> Dihomomethionine + 2-Oxo acid (R08626, EC 2.6.1.-). Catalysed by branched-chain amino acid aminotransferase: ABZJ_03339.
- 2-(4'-Methylthio)butylmalic acid <=> 3-(4'-Methylthio)butylmalic acid (R08628, EC 4.2.1.170). Catalysed by 3-isopropylmalate/(R)-2-methylmalate dehydratase large subunit: leuC.
- 2-(5'-Methylthio)pentylmalic acid <=> 3-(5'-Methylthio)pentylmalic acid (R08634, EC 4.2.1.170). Catalysed by 3-isopropylmalate/(R)-2-methylmalate dehydratase large subunit: leuC.
- 2-(6'-Methylthio)hexylmalic acid <=> 3-(6'-Methylthio)hexylmalic acid (R08641, EC 4.2.1.170). Catalysed by 3-isopropylmalate/(R)-2-methylmalate dehydratase large subunit: leuC.
- 2-(7'-Methylthio)heptylmalic acid <=> 3-(7'-Methylthio)heptylmalic acid (R08645, EC 4.2.1.170). Catalysed by 3-isopropylmalate/(R)-2-methylmalate dehydratase large subunit: leuC.

Modules complete in this genome
- Valine/isoleucine biosynthesis, pyruvate => valine / 2-oxobutanoate => isoleucine (M00019)
- Ornithine biosynthesis, glutamate => ornithine (M00028)
- Citrate cycle, first carbon oxidation, oxaloacetate => 2-oxoglutarate (M00010)
- Citrate cycle, second carbon oxidation, 2-oxoglutarate => oxaloacetate (M00011)
- Leucine biosynthesis, 2-oxoisovalerate => 2-oxoisocaproate (M00432)
- Pyruvate oxidation, pyruvate => acetyl-CoA (M00307)
